One subsystem of GCF_016027455.1 (allons42/eBiota), a genome-scale metabolic model of an organism or community that the file does not name: 7 reactions and 4 genes.
The model file names no subsystems; reactions are grouped by the subsystem or pathway that their identifiers have in BiGG, VMH, KEGG or MetaCyc, so a group may be only a fragment of its pathway.

- CoA + 4 H+ + O-Succinylbenzoyl-CoA <=> Succinyl-CoA + Benzoyl-CoA in the cytosol. Benzoylsuccinyl-CoA thiolase, no gene assigned.
- H2O + NAD+ + Benzaldehyde => 2 H+ + NADH + Benzoate in the cytosol. Benzaldehyde dehydrogenase (EC 1.2.1.29), encoded by WP_006028001.1.
- ATP + CoA + 4 H+ + Benzoate => AMP + Diphosphate + Benzoyl-CoA in the cytosol. Benzoate CoA ligase (EC 6.2.1.25), encoded by WP_006028543.1.
- H2O + P-Cresol + 2 Periplasmic cytochromes c type oxidized => 2 H+ + 4-Hydroxy-benzyl alcohol + 2 Periplasmic cytochromes c type - reduced in the periplasm. P-cresol methylhydroxylase (membrane bound, enzyme), no gene assigned.
- H2O + NAD+ + 4-Hydroxybenzaldehyde => 4-Hydroxybenzoate + 2 H+ + NADH in the cytosol. VNDH 2 (EC 1.2.1.64), encoded by WP_006028001.1 or WP_006029616.1.
- 4-Hydroxybenzoate + ATP + CoA => AMP + Diphosphate + 4 hydroxybenoyl CoA in the cytosol. 4-hydroxybenzoate--coenzyme A ligase (EC 6.2.1.27), encoded by WP_006028543.1.
- 6 H+ + 4 hydroxybenoyl CoA + Ferredoxin (reduced form 4:2) => H2O + Benzoyl-CoA + Ferredoxin (oxidized form 4:2) in the cytosol. 4-hydroxybenzoylCoA reducatse, encoded by WP_009914591.1.

Genes: WP_009914591.1, WP_006028543.1, WP_006028001.1, WP_006029616.1

Subsystem: Aromatic Compound degradation